beta-Alanine metabolism in Yarrowia lipolytica
Subsystem of v4.1.2 (Halion1/dFBA-Y.lipo), a genome-scale metabolic model of Yarrowia lipolytica. It holds 19 reactions and 11 genes.

- acetaldehyde + H2O + NADP(+) → acetate + 2 H+ + NADPH in the cytoplasm. aldehyde dehydrogenase (acetaldehyde, NADP) (EC 1.2.1.4), encoded by YALI0C03025g or YALI0D07942g or YALI0E00264g or YALI0F04444g. PMID 15256563. KEGG R00711. Reaction included due to orthology with S. cerevisiae gene, added by getModelFromHomology
- acetaldehyde + H2O + NAD → acetate + 2 H+ + NADH in the mitochondrion. aldehyde dehydrogenase (acetylaldehyde, NAD) (EC 1.2.1.5), encoded by YALI0C03025g or YALI0D07942g or YALI0E00264g or YALI0F04444g. PMID 15256563. KEGG R00710. Reaction included due to orthology with S. cerevisiae gene, added by getModelFromHomology
- acetaldehyde + H2O + NADP(+) → acetate + 2 H+ + NADPH in the mitochondrion. aldehyde dehydrogenase (acetylaldehyde, NADP) (EC 1.2.1.5), encoded by YALI0C03025g or YALI0D07942g or YALI0E00264g or YALI0F04444g. PMID 15256563. KEGG R00711. Reaction included due to orthology with S. cerevisiae gene, added by getModelFromHomology
- H2O + indol-3-ylacetaldehyde + NAD → 2 H+ + indole-3-acetate + NADH in the mitochondrion. aldehyde dehydrogenase (indole-3-acetaldehyde, NAD) (EC 1.2.1.5), encoded by YALI0C03025g or YALI0D07942g or YALI0E00264g or YALI0F04444g. KEGG R02678. Reaction included due to orthology with S. cerevisiae gene, added by getModelFromHomology
- H2O + indol-3-ylacetaldehyde + NADP(+) → 2 H+ + indole-3-acetate + NADPH in the cytoplasm. aldehyde dehydrogenase (indole-3-acetaldehyde, NADP) (EC 1.2.1.4), encoded by YALI0C03025g or YALI0D07942g or YALI0E00264g or YALI0F04444g. Reaction included due to orthology with S. cerevisiae gene, added by getModelFromHomology
- H2O + indol-3-ylacetaldehyde + NADP(+) → 2 H+ + indole-3-acetate + NADPH in the mitochondrion. aldehyde dehydrogenase (indole-3-acetaldehyde, NADP) (EC 1.2.1.5), encoded by YALI0C03025g or YALI0D07942g or YALI0E00264g or YALI0F04444g. PMID 9675847. Reaction included due to orthology with S. cerevisiae gene, added by getModelFromHomology
- H2O + NAD + phenylacetaldehyde → 2 H+ + NADH + phenylacetic acid in the cytoplasm. aldehyde dehydrogenase (phenylacetaldehyde, NAD) (EC 1.2.1.3), encoded by YALI0C03025g or YALI0D07942g or YALI0E00264g or YALI0F04444g. PMID 8801420. KEGG R02536. Reaction included due to bidirectional BLAST with S. cerevisiae gene, added by getModelFromHomology
- 4-aminobutanal + H2O + NAD → gamma-aminobutyrate + 2 H+ + NADH in the mitochondrion. Aminobutyraldehyde dehydrogenase (EC 1.2.1.5), encoded by YALI0C03025g or YALI0D07942g or YALI0E00264g or YALI0F04444g. KEGG R02549.
- H2O + oxygen + N(1)-acetylspermine → hydrogen peroxide + 3-aminopropanal + N(1)-acetylspermidine in the cytoplasm. poylamine oxidase (EC 1.5.3.17), encoded by YALI0B23430g. PMID 12670477. Reaction curated in iYali4.0
- H2O + oxygen + N(1)-acetylspermidine → hydrogen peroxide + 3-aminopropanal + N-acetylputrescine in the cytoplasm. polyamine oxidase (EC 1.5.3.17), encoded by YALI0B23430g. PMID 12670477. Reaction curated in iYali4.0
- H2O + NAD + 3-aminopropanal → beta-alanine + 2 H+ + NADH in the cytoplasm. aldehyde dehydrogenase (3-aminopropanal, NAD) (EC 1.2.1.3), encoded by YALI0C03025g or YALI0D07942g or YALI0E00264g or YALI0F04444g. PMID 12586697. Reaction included due to bidirectional BLAST with S. cerevisiae gene, added by getModelFromHomology
- (R)-pantoate + ATP + beta-alanine → (R)-pantothenate + AMP + diphosphate + H+ in the cytoplasm. pantothenate synthase (EC 6.3.2.1), encoded by YALI0B06006g. KEGG R02473. Reaction included due to orthology and bidirectional BLAST with S. cerevisiae gene, added by getModelFromHomology
- putrescine + S-adenosylmethioninamine → 5'-S-methyl-5'-thioadenosine + H+ + spermidine in the cytoplasm. spermidine synthase (EC 2.5.1.16), encoded by YALI0E04763g or YALI0E33143g. KEGG R01920.
- S-adenosylmethioninamine + spermidine → 5'-S-methyl-5'-thioadenosine + H+ + spermine in the cytoplasm. spermine synthase (EC 2.5.1.22), encoded by YALI0E04763g or YALI0E33143g. KEGG R02869.
- H2O + oxygen + spermine → hydrogen peroxide + spermidine + 3-aminopropanal in the cytoplasm. poylamine oxidase (EC 1.5.3.17), encoded by YALI0B23430g. PMID 12670477. Reaction curated in iYali4.0
- acetaldehyde + H2O + NAD → acetate + H+ + NADH in the cytoplasm. acetaldehyde dehydrogenase (EC 1.2.1.3), encoded by YALI0C03025g or YALI0D07942g or YALI0E00264g or YALI0F04444g. KEGG R00711. Reaction included due to bidirectional BLAST with S. cerevisiae gene, added by getModelFromHomology
- H+ + L-aspartate → beta-alanine + carbon dioxide in the cytoplasm. L-aspartate 1-carboxy-lyase (beta-alanine-forming) (EC 4.1.1.15), encoded by YALI0F08415g or YALI0C16753g. Reaction included from KEGG
- 2-oxoglutarate + gamma-aminobutyrate → L-glutamate + succinic semialdehyde in the cytoplasm. 4-aminobutyrate transaminase (EC 2.6.1.19), encoded by YALI0E18238g. PMID 10590462. KEGG R01648. Reaction included due to bidirectional BLAST with S. cerevisiae gene, added by getModelFromHomology
- H+ + L-glutamate → carbon dioxide + gamma-aminobutyrate in the cytoplasm. glutamate decarboxylase (EC 4.1.1.15), encoded by YALI0F08415g. PMID 11031268. KEGG R00261. Reaction included due to orthology and bidirectional BLAST with S. cerevisiae gene, added by getModelFromHomology